Inositol phosphate metabolism in Amycolatopsis mediterranei (strain U-32)
Subsystem of Path2Models BMID000000141093, a genome-scale metabolic model of Amycolatopsis mediterranei (strain U-32). It holds 16 reactions and 26 genes.
The model assigns no subsystems; reactions are grouped by the KEGG pathway of their KEGG reaction, so a group may be only a fragment of its pathway. Arrows are two-way because the pipeline did not curate directions.

reaction | equation | compartment | EC | gene rule | PMID
D-glyceraldehyde-3-phosphate aldose-ketose-isomerase | glycerone phosphate ⇌ D-glyceraldehyde 3-phosphate | intracellular | 5.3.1.1 | AMED_2800 or MetaCyc_GCZN_2796_MONOMER | -
1D-myo-inositol-3-phosphate lyase (isomerizing) | beta-D-glucose 6-phosphate(2-) ⇌ 1D-myo-inositol 3-phosphate(2-) | intracellular | 5.5.1.4 | AMED_9284 or MetaCyc_GCZN_9210_MONOMER | -
1D-myo-Inositol 3-phosphate phosphohydrolase | H2O + 1D-myo-inositol 3-phosphate(2-) ⇌ myo-inositol + phosphate | intracellular | 3.1.3.25 | AMED_0513 or AMED_2603 or AMED_4055 or AMED_8345 | -
myo-Inositol:NAD+ 2-oxidoreductase | H(+) + NADH(2-) + 2,4,6/3,5-pentahydroxycyclohexanone ⇌ myo-inositol + NAD(+) | intracellular | 1.1.1.18 | AMED_1890 | -
1D-myo-Inositol 4-phosphate phosphohydrolase | H2O + 1D-myo-inositol 4-phosphate(2-) ⇌ myo-inositol + phosphate | intracellular | 3.1.3.25 | AMED_0513 or AMED_2603 or AMED_4055 or AMED_8345 | -
1D-myo-Inositol 1-phosphate phosphohydrolase | H2O + 1D-myo-inositol 1-phosphate(2-) ⇌ myo-inositol + phosphate | intracellular | 3.1.3.25 | AMED_0513 or AMED_2603 or AMED_4055 or AMED_8345 | -
3-Oxopropanoate:NAD+ oxidoreductase (decarboxylating, CoA-acetylating) | CoA + 3-oxopropanoate + NAD(+) ⇌ NADH(2-) + CO(2) + acetyl-CoA(4-) | intracellular | 1.2.1.-, 1.2.1.18, 1.2.1.27 | AMED_3044 or AMED_6635 or MetaCyc_GCZN_3038_MONOMER or MetaCyc_GCZN_6578_MONOMER | -
3-Oxopropanoate:NADP+ oxidoreductase (decarboxylating, CoA-acetylating) | CO(2) + acetyl-CoA(4-) + NADPH ⇌ CoA + 3-oxopropanoate + NADP(+) | intracellular | 1.2.1.-, 1.2.1.18 | AMED_3044 or AMED_6635 | -
D-chiro-inositol:NAD+ oxidoreductase | H(+) + NADH(2-) + 2D-2,3,5/4,6-pentahydroxycyclohexanone ⇌ 1D-chiro-inositol + NAD(+) | intracellular | 1.1.1.18, 1.1.1.n6 | AMED_1890 | -
myo-Inositol-hexakisphosphate 3-phosphohydrolase | H2O + 1D-myo-inositol hexakisphosphate ⇌ 1D-myo-inositol 1,2,4,5,6-pentakisphosphate(10-) + phosphate | intracellular | 3.1.3.62, 3.1.3.8 | AMED_2281 | -
1-Phosphatidyl-D-myo-inositol inositolphosphohydrolase | H2O + a 1-phosphatidyl-1D-myo-inositol ⇌ 1,2-diacyl-sn-glycerol + 1D-myo-inositol 1-phosphate(2-) | intracellular | 3.1.4.3, 4.6.1.13 | AMED_3228 or AMED_7590 or AMED_8964 | -
1-Phosphatidyl-1D-myo-inositol-4,5-bisphosphate inositoltrisphosphohydrolase | H2O + 1-phosphatidyl-1D-myo-inositol 3,4-bisphosphate ⇌ H(+) + 1D-myo-inositol 1,4,5-trisphosphate + 1,2-diacyl-sn-glycerol | intracellular | 3.1.4.11 | MetaCyc_GCZN_3219_MONOMER or MetaCyc_GCZN_7528_MONOMER or MetaCyc_GCZN_8891_MONOMER | -
2,4,6/3,5-Pentahydroxycyclohexanone hydro-lyase | H(+) + 3D-3,5/4-trihydroxycyclohexane-1,2-dione + H2O ⇌ 2,4,6/3,5-pentahydroxycyclohexanone | intracellular | 4.2.1.44 | AMED_1888 or AMED_7251 | -
3D-(3,5/4)-Trihydroxycyclohexane-1,2-dione acylhydrolase (decyclizing) | H(+) + 3D-3,5/4-trihydroxycyclohexane-1,2-dione + H2O ⇌ H(+) + 5-deoxy-D-glucuronate | intracellular | 3.7.1.-, 3.7.1.n2 | AMED_1881 | -
5-Deoxy-glucuranate isomerase | 5-dehydro-2-deoxy-D-gluconate ⇌ 5-deoxy-D-glucuronate | intracellular | 5.3.1.-, 5.3.1.n1 | AMED_1882 | -
ATP:5-dehydro-2-deoxy-D-gluconate 6-phosphotransferase | H(+) + 6-phosphonato-5-dehydro-2-deoxy-D-gluconate(3-) + ADP ⇌ 5-dehydro-2-deoxy-D-gluconate + ATP | intracellular | 2.7.1.92 | AMED_1884 or MetaCyc_GCZN_1891_MONOMER | -

Genes: AMED_2800, MetaCyc_GCZN_2796_MONOMER, AMED_3044, AMED_6635, MetaCyc_GCZN_3038_MONOMER, MetaCyc_GCZN_6578_MONOMER, AMED_0513, AMED_2603, AMED_4055, AMED_8345, AMED_9284, MetaCyc_GCZN_9210_MONOMER, AMED_1890, AMED_2281, AMED_3228, AMED_7590, AMED_8964, AMED_1888, AMED_7251, AMED_1881, AMED_1882, AMED_1884, MetaCyc_GCZN_1891_MONOMER, MetaCyc_GCZN_3219_MONOMER, MetaCyc_GCZN_7528_MONOMER, MetaCyc_GCZN_8891_MONOMER